Squalene and cholesterol synthesis in Enterococcus faecalis B1586
Subsystem of AGORA2 Enterococcus faecalis B1586, a genome-scale metabolic model of Enterococcus faecalis B1586, version 2.01. It holds 5 reactions and 5 genes.

- CoA + H+ + Hydroxymethylglutaryl-CoA <-> Acetoacetyl-CoA + Acetyl-CoA + H2O in the cytosol. Hydroxymethylglutaryl CoA synthase (EC 2.3.3.10), encoded by S99_RS16070.
- ATP + (R)-mevalonate -> (R)-5-phosphonatomevalonate(3-) + ADP + H+ in the cytosol. Mevalonate Kinase (ATP) Cytosol, encoded by S99_RS13740.
- (R)-5-phosphonatomevalonate(3-) + ATP -> (R)-5-Diphosphomevalonate + ADP in the cytosol. Phosphomevalonate Kinase, Cytosol, encoded by S99_RS13730.
- (R)-5-Diphosphomevalonate + ATP -> ADP + CO2 + Isopentenyl diphosphate + phosphate in the cytosol. Diphosphomevalonate Decarboxylase, Cytosol, encoded by S99_RS13735.
- Isopentenyl diphosphate <-> Dimethylallyl diphosphate in the cytosol. Isopentenyl-Diphosphate D-Isomerase (EC 5.3.3.2), encoded by S99_RS13725.